A KEGG organism pathway
Organism: Paenibacillus mucilaginosus K02 (Prokaryotes > Bacteria > Bacilli > Paenibacillus)
Derived from the reference map by orthology, which does not show that the pathway is active here.

## Interactions and regulation (reference wiring, genes placed by orthology)
- B2K_26595 [cheA]/B2K_35430 [cheA] activates B2K_14250 [cheY] group (B2K_14250 [cheY], B2K_17825 [cheY], B2K_26645 [cheY], B2K_28740 [cheY], B2K_35045 [cheY]) and B2K_26600 [cheB]/B2K_28910 [cheB]/B2K_27200 [cheBR] by phosphorylation.
- B2K_26600 [cheB]/B2K_28910 [cheB]/B2K_27200 [cheBR] activates and inhibits B2K_02345 [mcp] group (B2K_02345 [mcp], B2K_03515 [mcp], B2K_03325 [mcp], B2K_05960 [mcp], B2K_38810 [mcp], B2K_38820 [mcp], B2K_08205 [mcp], B2K_09010 [mcp], B2K_12270 [mcp], B2K_14095 [mcp], B2K_14230 [mcp], B2K_23365 [mcp], B2K_13875 [mcp], B2K_14065 [mcp], B2K_17025 [mcp], B2K_20780 [mcp], B2K_25665 [mcp], B2K_27605 [mcp], B2K_27800 [mcp], B2K_30380 [mcp], B2K_37090 [mcp], B2K_40305 [mcp], B2K_28820 [mcp], B2K_28940 [mcp], B2K_36345 [mcp], B2K_37120 [mcp], B2K_37210 [mcp]) by demethylation.
- B2K_02345 [mcp] group activates the complex of B2K_26590 [cheW]/B2K_35075 [cheW] + B2K_26595 [cheA]/B2K_35430 [cheA].
- B2K_14250 [cheY] group acts indirectly on the complex of B2K_26650 [fliN] + B2K_26655 [fliM] + B2K_26710 [fliG].
- B2K_14250 [cheY] group dissociates from B2K_26585 [cheC].
- B2K_26585 [cheC] binds B2K_26580 [cheD].
- B2K_26580 [cheD] activates B2K_02345 [mcp] group.
- The complex of B2K_26650 [fliN] + B2K_26655 [fliM] + B2K_26710 [fliG] acts indirectly on the complex of B2K_00680 [motA]/B2K_03990 [motA] + motB/B2K_00675 [motB].
- B2K_15355 [cheR] group (B2K_15355 [cheR], B2K_28915 [cheR], B2K_34600 [cheR], B2K_27200 [cheBR]) activates and inhibits B2K_02345 [mcp] group by methylation.
- B2K_31590 [cheX] inhibits B2K_14250 [cheY] group by dephosphorylation.
- B2K_26650 [fliN] inhibits B2K_14250 [cheY] group by dephosphorylation.
- D-Ribose activates B2K_06710 [rbsB] group (B2K_06710 [rbsB], B2K_11630 [rbsB], B2K_30010 [rbsB], B2K_30025 [rbsB], B2K_31410 [rbsB], B2K_33200 [rbsB]).
- D-Galactose activates B2K_33190 [mglB].

## Genes
- B2K_02345: chemotaxis protein [K03406]
- B2K_03515: chemotaxis protein [K03406]
- B2K_03325: chemotaxis protein [K03406]
- B2K_05960: hypothetical protein [K03406]
- B2K_38810: chemotaxis protein [K03406]
- B2K_38820: chemotaxis protein [K03406]
- B2K_08205: hypothetical protein [K03406]
- B2K_09010: chemotaxis protein [K03406]
- B2K_12270: diguanylate cyclase [K03406]
- B2K_14095: chemotaxis protein [K03406]
- B2K_14230: chemotaxis protein [K03406]
- B2K_23365: chemotaxis protein [K03406]
- B2K_13875: chemotaxis protein [K03406]
- B2K_14065: chemotaxis protein [K03406]
- B2K_17025: chemotaxis protein [K03406]
- B2K_20780: chemotaxis protein [K03406]
- B2K_25665: chemotaxis protein [K03406]
- B2K_27605: chemotaxis protein [K03406]
- B2K_27800: chemotaxis protein [K03406]
- B2K_30380: chemotaxis protein [K03406]
- B2K_37090: chemotaxis protein [K03406]
- B2K_40305: serine chemoreceptor protein [K03406]
- B2K_28820: chemotaxis protein [K03406]
- B2K_28940: chemotaxis protein [K03406]
- B2K_36345: methyl-accepting chemotaxis protein [K03406]
- B2K_37120: hypothetical protein [K03406]
- B2K_37210: chemotaxis protein [K03406]
- B2K_06710: LacI family transcriptional regulator [K10439]
- B2K_11630: ribose ABC transporter ATP-binding protein [K10439]
- B2K_30010: LacI family transcriptional regulator [K10439]
- B2K_30025: LacI family transcriptional regulator [K10439]
- B2K_31410: LacI family transcriptional regulator [K10439]
- B2K_33200: ABC transporter substrate-binding protein [K10439]
- B2K_33190: sugar ABC transporter substrate-binding protein [K10540]
- B2K_26595: chemotaxis protein CheA [K03407; EC 2.7.13.3]
- B2K_35430: histidine kinase [K03407; EC 2.7.13.3]
- B2K_26590: chemotaxis protein CheW [K03408]
- B2K_35075: chemotaxis protein CheW [K03408]
- B2K_14250: chemotaxis protein CheY [K03413]
- B2K_17825: chemotaxis protein CheY [K03413]
- B2K_26645: chemotaxis protein CheY [K03413]
- B2K_28740: response regulator receiver [K03413]
- B2K_35045: chemotaxis protein CheY [K03413]
- B2K_26585: chemotaxis protein CheY [K03410]
- B2K_31590: chemotaxis protein CheC [K03409]
- B2K_26600: chemotaxis protein CheY [K03412; EC 3.1.1.61, 3.5.1.44]
- B2K_28910: chemotaxis protein-glutamate methylesterase [K03412; EC 3.1.1.61, 3.5.1.44]
- B2K_27200: histidine kinase [K13924; EC 2.1.1.80, 3.1.1.61]
- B2K_26580: chemotaxis protein CheD [K03411; EC 3.5.1.44]
- B2K_15355: chemotaxis protein CheR [K00575; EC 2.1.1.80]
- B2K_28915: chemotaxis protein R [K00575; EC 2.1.1.80]
- B2K_34600: chemotaxis protein R [K00575; EC 2.1.1.80]
- B2K_26710: flagellar motor switch protein FliG [K02410]
- B2K_26655: flagellar motor switch protein FliM [K02416]
- B2K_26650: flagellar motor switch protein FliN [K02417]
- B2K_00680: flagellar motor protein MotA [K02556]
- B2K_03990: flagellar motor protein MotA [K02556]
- B2K_00675: flagellar motor protein [K02557]
- motB (B2K_03995): flagellar motor protein MotB [K02557]

Name of this pathway: Bacterial chemotaxis - Paenibacillus mucilaginosus K02
KEGG pathway pmw02030
Class: Cellular Processes > Cell motility
